Aminobenzoate degradation - Yersinia pestis Angola
KEGG pathway ypg00627
Organism: Yersinia pestis Angola (Prokaryotes > Bacteria > Enterobacteria > Yersinia)
The steps and any description are KEGG's general ones. This genome's genes are matched to them by orthology.
Class: Metabolism > Xenobiotics biodegradation and metabolism

Reactions
* Benzoyl phosphate => Benzoate. Benzoyl phosphate + H2O <=> Benzoate + Orthophosphate (R01421, EC 3.6.1.7). Catalysed by acylphosphatase: YpAngola_A3210.
* Phenol => 4-Hydroxybenzoate. 4-Hydroxybenzoate <=> Phenol + CO2 (R01238, EC 4.1.1.61). Catalysed by flavin prenyltransferase: ubiX (YpAngola_A0354).

Compounds on the reference map, across all species
Catechol; Anthranilate; Phenol; 4-Hydroxybenzoate; Benzoate; 2,3-Dihydroxybenzoate; 3,4-Dihydroxybenzoate; Benzaldehyde; Aniline; p-Benzoquinone; Benzoyl-CoA; Hydroquinone; 4-Aminobenzoate; 3-Hydroxyanthranilate; 4-Hydroxybenzaldehyde; 4-Hydroxy-3-methoxy-benzaldehyde; 4-Nitrophenol; Crotonoyl-CoA; 1,2,3-Trihydroxybenzene; (S)-3-Hydroxybutanoyl-CoA; Gallate; o-Methoxyphenol; (R)-Mandelate; (S)-Mandelate; 2-Aminophenol; alpha-Oxo-benzeneacetic acid; Phloroglucinol; 2-Maleylacetate; 4-Nitrocatechol; Anthraniloyl-CoA; 4-Hydroxyaniline; Hydroxylaminobenzene; Phenolic phosphate; Benzene-1,2,4-triol; 4-Hydroxybenzoyl-CoA; (S)-4-Hydroxymandelate; 4-Nitrophenyl phosphate; 4-Hydroxyphenylglyoxylate; 2-Pyrone-4,6-dicarboxylate; 2-Aminomuconate semialdehyde; (1E)-4-Oxobut-1-ene-1,2,4-tricarboxylate; 4-Carboxy-2-hydroxymuconate semialdehyde; 2-Amino-5-oxocyclohex-1-enecarbonyl-CoA; 3-O-Methylgallate; Benzoyl phosphate; Vanillyl alcohol; 4-Aminobenzenesulfonate; Terephthalate; Parathion; Aminoparathion; Paraoxon; Diethylthiophosphoric acid; Diethylphosphoric acid; Vanillate; 4-Carboxy-4'-sulfoazobenzene; 4-Sulfocatechol; 3-Sulfomuconate; 4-Sulfolactone; Dihydrophloroglucinol; Nitrobenzene; Nitrosobenzene; 2-Hydroxy-1,4-benzoquinone; (R)-Mandelamide; 1,4-Cyclohexanedione; Benzonitrile; Benzamide; Syringic acid; 3-Nitrophenol; 3-Hydroxyaminophenol; Aminohydroquinone; Phenylboronic acid; o-Nitrobenzoate; o-Hydroxylaminobenzoate; Cyclopropanecarboxylate; Cyclopropanecarboxyl-CoA; 3-Hydroxy-5-oxohexanoate; 3-Hydroxy-5-oxohexanoyl-CoA; Thiobenzamide; Thiobenzamide S-oxide; Thiobenzamide S,S-dioxide; 5-Carboxyvanillic acid; 4-Carboxy-2-hydroxy-6-methoxy-6-oxohexa-2,4-dienoate; 5,5'-Dehydrodivanillate; 2,2',3-Trihydroxy-3'-methoxy-5,5'-dicarboxybiphenyl; 4-[2-(5-Carboxy-2-hydroxy-3-methoxyphenyl)-2-oxoethylidene]-2-hydroxy-2-pentenedioate; 4-Aminocatechol

Related pathways
* Chlorocyclohexane and chlorobenzene degradation; Benzoate degradation; Tryptophan metabolism
